Metabolic pathways - Polaribacter litorisediminis (part 5 of 6)
KEGG pathway plit01100
Organism: Polaribacter litorisediminis (Prokaryotes > Bacteria > Bacteroidota > Polaribacter)
Derived from the reference map by orthology, which does not show that the pathway is active here.

[Further reactions]
D-Glucose 1-phosphate <=> D-Glucose 6-phosphate (R08639, EC 5.4.2.2). Catalysed by phosphoglucomutase: K8354_10675.
Hexadecanoic acid <=> Palmitoyl-CoA. ATP + Hexadecanoic acid + CoA <=> AMP + Palmitoyl-CoA + Diphosphate (R01280, EC 6.2.1.3). Catalysed by long-chain-fatty-acid---CoA ligase: K8354_05085.
D-Ribose 5-phosphate <=> 5-Phospho-alpha-D-ribose 1-diphosphate. ATP + D-Ribose 5-phosphate <=> AMP + 5-Phospho-alpha-D-ribose 1-diphosphate (R01049, EC 2.7.6.1). Catalysed by ribose-phosphate pyrophosphokinase: K8354_14085.
2-Oxoadipate <=> Glutaryl-CoA. 2-Oxoadipate + CoA + NAD+ <=> Glutaryl-CoA + CO2 + NADH + H+ (R01933, EC 1.2.1.-). Catalysed by dihydrolipoyl dehydrogenase: lpdA; 2-oxoglutarate dehydrogenase E2 component (dihydrolipoamide succinyltransferase): K8354_02135, odhB.
Malonyl-[acyl-carrier protein] + Hexadecanoyl-[acp] <=> 3-Oxostearoyl-[acp]. Hexadecanoyl-[acp] + Malonyl-[acyl-carrier protein] <=> 3-Oxostearoyl-[acp] + Acyl-carrier protein + CO2 (R07762, EC 2.3.1.179, 2.3.1.41). Catalysed by 3-oxoacyl-[acyl-carrier-protein] synthase I: K8354_15875; 3-oxoacyl-[acyl-carrier-protein] synthase II: fabF.
3-Oxostearoyl-[acp] <=> (3R)-3-Hydroxyoctadecanoyl-[acyl-carrier protein]. 3-Oxostearoyl-[acp] + NADPH + H+ <=> (3R)-3-Hydroxyoctadecanoyl-[acyl-carrier protein] + NADP+ (R07763, EC 1.1.1.100). Catalysed by 3-oxoacyl-[acyl-carrier protein] reductase: K8354_01560, fabG, K8354_09315.
(3R)-3-Hydroxyoctadecanoyl-[acyl-carrier protein] <=> (2E)-Octadecenoyl-[acp]. (3R)-3-Hydroxyoctadecanoyl-[acyl-carrier protein] <=> (2E)-Octadecenoyl-[acp] + H2O (R07764, EC 2.3.1.-, 4.2.1.-). Catalysed by 3-hydroxyacyl-[acyl-carrier-protein] dehydratase: K8354_15870.
(2E)-Octadecenoyl-[acp] <=> Octadecanoyl-[acyl-carrier protein]. (2E)-Octadecenoyl-[acp] + NADH + H+ <=> Octadecanoyl-[acyl-carrier protein] + NAD+ (R07765, EC 1.3.1.9). Catalysed by enoyl-[acyl-carrier protein] reductase I: K8354_04140; enoyl-[acyl-carrier protein] reductase II: K8354_07060.
Links beta-Carotene and Zeaxanthin. beta-Carotene + 4 Reduced ferredoxin + 2 H+ + 2 Oxygen <=> Zeaxanthin + 4 Oxidized ferredoxin + 2 H2O (R09747, EC 1.14.15.24). Catalysed by beta-carotene 3-hydroxylase: K8354_06350.
CoA <=> Acyl-carrier protein. CoA + Apo-[acyl-carrier protein] <=> Adenosine 3',5'-bisphosphate + Acyl-carrier protein (R01625, EC 2.7.8.7, 2.7.8.-). Catalysed by holo-[acyl-carrier protein] synthase: acpS (K8354_09540); 4'-phosphopantetheinyl transferase: K8354_14660.
Acyl-carrier protein <=> Pantetheine 4'-phosphate. Acyl-carrier protein + H2O <=> Pantetheine 4'-phosphate + Apo-[acyl-carrier protein] (R01623, EC 3.1.4.14). Catalysed by acyl carrier protein phosphodiesterase: K8354_09925.
Hexadecanoyl-[acp] <=> Hexadecenoyl-[acyl-carrier protein]. Hexadecanoyl-[acp] + 2 Reduced ferredoxin + Oxygen + 2 H+ <=> Hexadecenoyl-[acyl-carrier protein] + 2 Oxidized ferredoxin + 2 H2O (R08161, EC 1.14.19.2). Catalysed by acyl-[acyl-carrier protein] desaturase: K8354_13905.
Acetoacetyl-CoA <=> Acetoacetate. Succinyl-CoA + Acetoacetate <=> Succinate + Acetoacetyl-CoA (R00410, EC 2.8.3.5). Catalysed by 3-oxoacid CoA-transferase subunit A: K8354_14185; 3-oxoacid CoA-transferase subunit B: K8354_14175.
Acetoacetyl-CoA <=> (S)-3-Hydroxybutanoyl-CoA. (S)-3-Hydroxybutanoyl-CoA + NADP+ <=> Acetoacetyl-CoA + NADPH + H+ (R01976, EC 1.1.1.157). Catalysed by 3-hydroxybutyryl-CoA dehydrogenase: K8354_05485.
Crotonoyl-CoA <=> Butanoyl-CoA. Butanoyl-CoA + NAD+ <=> Crotonoyl-CoA + NADH + H+ (R01171, EC 1.3.1.44). Catalysed by enoyl-[acyl-carrier protein] reductase / trans-2-enoyl-CoA reductase (NAD+): K8354_08925.
Propanoyl-CoA <=> Propanoyl phosphate. Propanoyl-CoA + Orthophosphate <=> Propanoyl phosphate + CoA (R00921, EC 2.3.1.8). Catalysed by phosphate acetyltransferase: pta.
Propanoyl-CoA <=> 2-Methylacetoacetyl-CoA. Propanoyl-CoA + Acetyl-CoA <=> CoA + 2-Methylacetoacetyl-CoA (R00927, EC 2.3.1.16). Catalysed by acetyl-CoA acyltransferase: K8354_10185.
L-Glutamate <=> L-Glutamine. L-Glutamine + H2O <=> L-Glutamate + Ammonia (R00256, EC 3.5.1.2, 6.3.5.5). Catalysed by glutaminase: K8354_11145; carbamoyl-phosphate synthase large subunit: carB, K8354_12865; carbamoyl-phosphate synthase small subunit: carA.
2-Oxoglutaramate <=> 2-Oxoglutarate. 2-Oxoglutaramate + H2O <=> 2-Oxoglutarate + Ammonia (R00269, EC 3.5.1.3). Catalysed by omega-amidase: K8354_13900.
L-Glutamate <=> D-Glutamate (R00260, EC 5.1.1.3). Catalysed by glutamate racemase: murI (K8354_00885).
2-Oxoglutarate <=> L-Glutamate. 2 L-Glutamate + NADP+ <=> L-Glutamine + 2-Oxoglutarate + NADPH + H+ (R00114, EC 1.4.1.13). Catalysed by glutamate synthase (NADPH) large chain: gltB; glutamate synthase (NADPH) small chain: K8354_10835.
L-Glutamate <=> (S)-1-Pyrroline-5-carboxylate. (S)-1-Pyrroline-5-carboxylate + NAD+ + 2 H2O <=> L-Glutamate + NADH + H+ (R00707, EC 1.2.1.88). Catalysed by 1-pyrroline-5-carboxylate dehydrogenase: pruA.
(4R)-4-Hydroxy-2-oxoglutarate <=> L-erythro-4-Hydroxyglutamate. L-erythro-4-Hydroxyglutamate + 2-Oxoglutarate <=> (4R)-4-Hydroxy-2-oxoglutarate + L-Glutamate (R05052, EC 2.6.1.1). Catalysed by aspartate aminotransferase: K8354_08435, K8354_11170.
L-erythro-4-Hydroxyglutamate <=> L-1-Pyrroline-3-hydroxy-5-carboxylate. L-1-Pyrroline-3-hydroxy-5-carboxylate + NAD+ + 2 H2O <=> L-erythro-4-Hydroxyglutamate + NADH + H+ (R04444, EC 1.2.1.88). Catalysed by 1-pyrroline-5-carboxylate dehydrogenase: pruA.
L-erythro-4-Hydroxyglutamate <=> L-1-Pyrroline-3-hydroxy-5-carboxylate. L-1-Pyrroline-3-hydroxy-5-carboxylate + NADP+ + 2 H2O <=> L-erythro-4-Hydroxyglutamate + NADPH + H+ (R04445, EC 1.2.1.88). Catalysed by 1-pyrroline-5-carboxylate dehydrogenase: pruA.
L-erythro-4-Hydroxyglutamate <=> L-4-Hydroxyglutamate semialdehyde. L-erythro-4-Hydroxyglutamate + NADH + H+ <=> L-4-Hydroxyglutamate semialdehyde + NAD+ + H2O (R05051, EC 1.2.1.88). Catalysed by 1-pyrroline-5-carboxylate dehydrogenase: pruA.
Glycine <=> L-2-Amino-3-oxobutanoic acid. Acetyl-CoA + Glycine <=> CoA + L-2-Amino-3-oxobutanoic acid (R00371, EC 2.3.1.29). Catalysed by glycine C-acetyltransferase: kbl (K8354_00035), K8354_05670.
Glycine <=> L-Threonine. L-Threonine <=> Glycine + Acetaldehyde (R00751, EC 4.1.2.48). Catalysed by threonine aldolase: K8354_08870.
alpha-Aminopropiononitrile <=> Alanine. alpha-Aminopropiononitrile + 2 H2O <=> Alanine + Ammonia (R03542, EC 3.5.5.1). Catalysed by nitrilase: K8354_01015.
gamma-Amino-gamma-cyanobutanoate <=> Glutamate. gamma-Amino-gamma-cyanobutanoate + 2 H2O <=> Glutamate + Ammonia (R01887, EC 3.5.5.1). Catalysed by nitrilase: K8354_01015.
Acetate <=> Acetyl adenylate. ATP + Acetate <=> Diphosphate + Acetyl adenylate (R00316, EC 6.2.1.1). Catalysed by acetyl-CoA synthetase: acs.
Acetyl adenylate <=> Acetyl-CoA. Acetyl adenylate + CoA <=> AMP + Acetyl-CoA (R00236, EC 6.2.1.1). Catalysed by acetyl-CoA synthetase: acs.
Acetaldehyde <=> Acetate. Acetaldehyde + NADP+ + H2O <=> Acetate + NADPH + H+ (R00711, EC 1.2.1.-). Catalysed by aldehyde dehydrogenase: K8354_06395.
alpha-D-Ribose 1,2-cyclic phosphate 5-phosphate <=> D-Ribose 1,5-bisphosphate. alpha-D-Ribose 1,2-cyclic phosphate 5-phosphate + H2O <=> D-Ribose 1,5-bisphosphate (R10205, EC 3.1.4.55). Catalysed by phosphoribosyl 1,2-cyclic phosphate phosphodiesterase: K8354_08125.
Pyruvate <=> Acetyl-CoA. Pyruvate + CoA + NAD+ <=> Acetyl-CoA + CO2 + NADH + H+ (R00209, EC 1.2.1.104). Catalysed by pyruvate dehydrogenase E1 component subunit alpha: pdhA (K8354_07760); pyruvate dehydrogenase E1 component subunit beta: K8354_12370; dihydrolipoyl dehydrogenase: lpdA; pyruvate dehydrogenase E2 component (dihydrolipoyllysine-residue acetyltransferase): K8354_07765.
Pyruvate <=> Acetyl-CoA. Acetyl-CoA + Formate <=> CoA + Pyruvate (R00212, EC 2.3.1.54). Catalysed by formate C-acetyltransferase: pflB (K8354_14260).
Pyruvate <=> (R)-Lactate. (R)-Lactate + NAD+ <=> Pyruvate + NADH + H+ (R00704, EC 1.1.1.28). Catalysed by D-lactate dehydrogenase: K8354_18215.
Pyruvate <=> L-Cysteine. L-Cysteine + H2O <=> Hydrogen sulfide + Pyruvate + Ammonia (R00782, EC 4.4.1.13). Catalysed by cysteine-S-conjugate beta-lyase: K8354_05515, K8354_13630.
L-Cystine <=> Thiocysteine. L-Cystine + H2O <=> Pyruvate + Ammonia + Thiocysteine (R02408, EC 4.4.1.13). Catalysed by cysteine-S-conjugate beta-lyase: K8354_05515, K8354_13630.
L-Cysteate <=> 3-Sulfopyruvate. L-Cysteate + 2-Oxoglutarate <=> 3-Sulfopyruvate + L-Glutamate (R02433, EC 2.6.1.1). Catalysed by aspartate aminotransferase: K8354_08435, K8354_11170.
D-Alanine <=> D-Alanyl-D-alanine. ATP + 2 D-Alanine <=> ADP + Orthophosphate + D-Alanyl-D-alanine (R01150, EC 6.3.2.4). Catalysed by D-alanine-D-alanine ligase: K8354_01655.
Pyruvate <=> Mercaptopyruvate. Mercaptopyruvate + Thioredoxin <=> Hydrogen sulfide + Pyruvate + Thioredoxin disulfide (R03105, EC 2.8.1.2). Catalysed by thiosulfate/3-mercaptopyruvate sulfurtransferase: K8354_06765, K8354_10980.
3-Sulfinylpyruvate <=> 3-Sulfino-L-alanine. 3-Sulfino-L-alanine + 2-Oxoglutarate <=> 3-Sulfinylpyruvate + L-Glutamate (R02619, EC 2.6.1.1). Catalysed by aspartate aminotransferase: K8354_08435, K8354_11170.
3-Sulfino-L-alanine <=> L-Cysteine. L-Cysteine + Oxygen <=> 3-Sulfino-L-alanine (R00893, EC 1.13.11.20). Catalysed by cysteine dioxygenase: K8354_08995.
L-Cysteine + [Enzyme]-cysteine <=> [Enzyme]-S-sulfanylcysteine. [Enzyme]-cysteine + L-Cysteine <=> [Enzyme]-S-sulfanylcysteine + L-Alanine (R07460, EC 2.8.1.7). Catalysed by cysteine desulfurase: K8354_04850.
Mercaptopyruvate <=> L-Cysteine. L-Cysteine + 2-Oxoglutarate <=> Mercaptopyruvate + Glutamate (R00896, EC 2.6.1.1). Catalysed by aspartate aminotransferase: K8354_08435, K8354_11170.
Methylglyoxal <=> Hydroxyacetone. Methylglyoxal + NADPH + H+ <=> Hydroxyacetone + NADP+ (R02528, EC 1.1.1.-). Catalysed by NADP-dependent alcohol dehydrogenase: K8354_04245.
Phosphoenolpyruvate <=> Pyruvate. Nucleoside triphosphate + Pyruvate <=> NDP + Phosphoenolpyruvate (R02320, EC 2.7.1.40). Catalysed by pyruvate kinase: pyk.
2-Oxoglutarate <=> Succinyl-CoA. 2-Oxoglutarate + CoA + NAD+ <=> Succinyl-CoA + CO2 + NADH + H+ (R08549, EC 1.2.1.105). Catalysed by 2-oxoglutarate dehydrogenase E1 component: K8354_15205; dihydrolipoyl dehydrogenase: lpdA; 2-oxoglutarate dehydrogenase E2 component (dihydrolipoamide succinyltransferase): K8354_02135, odhB.
D-Glutamate <=> D-Glutamine. D-Glutamine + H2O <=> D-Glutamate + Ammonia (R01579, EC 3.5.1.2). Catalysed by glutaminase: K8354_11145.
2-Methylpropanoyl-CoA <=> 2-Methylprop-2-enoyl-CoA. 2-Methylpropanoyl-CoA + Acceptor <=> 2-Methylprop-2-enoyl-CoA + Reduced acceptor (R02661, EC 1.3.8.7). Catalysed by acyl-CoA dehydrogenase: K8354_13440.
D-Phenylalanine <=> Phenylpyruvate. D-Phenylalanine + H2O + Quinone <=> Phenylpyruvate + Ammonia + Hydroquinone (R01374, EC 1.4.5.1). Catalysed by D-amino-acid dehydrogenase: K8354_12170.
Phenylpyruvate <=> 2-Hydroxyphenylacetate. Phenylpyruvate + Oxygen <=> 2-Hydroxyphenylacetate + CO2 (R01372, EC 1.13.11.27). Catalysed by 4-hydroxyphenylpyruvate dioxygenase: hppD.
2-Phenylacetamide <=> Phenylacetic acid. 2-Phenylacetamide + H2O <=> Phenylacetic acid + Ammonia (R02540, EC 3.5.1.4). Catalysed by amidase: K8354_10435.
L-Phenylalanine <=> 2-Phenylacetamide. L-Phenylalanine + Oxygen <=> 2-Phenylacetamide + CO2 (R00698, EC 1.11.1.21). Catalysed by catalase-peroxidase: katG (K8354_06970), katG (K8354_10105).
L-Phenylalanine <=> L-Tyrosine. Tetrahydrobiopterin + L-Phenylalanine + Oxygen <=> Dihydrobiopterin + L-Tyrosine + H2O (R01795, EC 1.14.16.1). Catalysed by phenylalanine-4-hydroxylase: K8354_13495.
Mandelonitrile <=> Prunasin. Prunasin + H2O <=> Mandelonitrile + D-Glucose (R02558, EC 3.2.1.21). Catalysed by beta-glucosidase: K8354_04985, K8354_12995.
Prunasin <=> Amygdalin. Prunasin + D-Glucose <=> Amygdalin + H2O (R02985, EC 3.2.1.21). Catalysed by beta-glucosidase: K8354_04985, K8354_12995.
Quercetin <=> Isoquercitrin. Isoquercitrin + H2O <=> Quercetin + beta-D-Glucose (R13065, EC 3.2.1.21). Catalysed by beta-glucosidase: K8354_04985, K8354_12995.
4-Coumaryl alcohol <=> p-Hydroxyphenyl lignin (R04007, EC 1.11.1.21). Catalysed by catalase-peroxidase: katG.
Coniferyl alcohol <=> Guaiacyl lignin (R02596, EC 1.11.1.21). Catalysed by catalase-peroxidase: katG.
Sinapyl alcohol <=> Syringyl lignin (R03919, EC 1.11.1.21). Catalysed by catalase-peroxidase: katG.
Itaconate <=> Itaconyl-CoA. ATP + Itaconate + CoA <=> ADP + Orthophosphate + Itaconyl-CoA (R02404, EC 6.2.1.5). Catalysed by succinyl-CoA synthetase alpha subunit: sucD; succinyl-CoA synthetase beta subunit: sucC.
2-Aminomuconate <=> gamma-Oxalocrotonate. 2-Aminomuconate + H2O <=> gamma-Oxalocrotonate + Ammonia (R03887, EC 3.5.99.5). Catalysed by 2-aminomuconate deaminase: K8354_01545.
GTP <=> Guanosine 3'-diphosphate 5'-triphosphate. ATP + GTP <=> AMP + Guanosine 3'-diphosphate 5'-triphosphate (R00429, EC 2.7.6.5). Catalysed by GTP diphosphokinase / guanosine-3',5'-bis(diphosphate) 3'-diphosphatase: K8354_05255.
Guanosine 3'-diphosphate 5'-triphosphate <=> Guanosine 3',5'-bis(diphosphate). Guanosine 3'-diphosphate 5'-triphosphate + H2O <=> Guanosine 3',5'-bis(diphosphate) + Orthophosphate (R03409, EC 3.6.1.11, 3.6.1.40). Catalysed by exopolyphosphatase / guanosine-5'-triphosphate,3'-diphosphate pyrophosphatase: K8354_02045.
Guanosine 3',5'-bis(diphosphate) <=> GDP. Guanosine 3',5'-bis(diphosphate) + H2O <=> GDP + Diphosphate (R00336, EC 3.1.7.2). Catalysed by GTP diphosphokinase / guanosine-3',5'-bis(diphosphate) 3'-diphosphatase: K8354_05255.
GDP <=> GTP. GTP + Pyruvate <=> GDP + Phosphoenolpyruvate (R00430, EC 2.7.1.40). Catalysed by pyruvate kinase: pyk.
Xanthosine 5'-phosphate <=> Xanthosine. Xanthosine 5'-phosphate + H2O <=> Xanthosine + Orthophosphate (R02719, EC 3.1.3.5). Catalysed by 5'/3'-nucleotidase: surE.
Xanthosine <=> Xanthine. Xanthosine + Orthophosphate <=> Xanthine + alpha-D-Ribose 1-phosphate (R02297, EC 2.4.2.1). Catalysed by purine-nucleoside phosphorylase: K8354_11855; purine-nucleoside phosphorylase: deoD.
dGTP <=> dGMP. dGTP + H2O <=> dGMP + Diphosphate (R01855, EC 3.6.1.-). Catalysed by XTP/dITP diphosphohydrolase: K8354_06900.
dGTP <=> Deoxyguanosine. dGTP + H2O <=> Deoxyguanosine + Triphosphate (R01856, EC 3.1.5.1). Catalysed by dGTPase: K8354_11430.
Deoxyguanosine <=> dGMP. dGMP + H2O <=> Deoxyguanosine + Orthophosphate (R01968, EC 3.1.3.5). Catalysed by 5'/3'-nucleotidase: surE.
Deoxyguanosine <=> Guanine. Deoxyguanosine + Orthophosphate <=> Guanine + 2-Deoxy-D-ribose 1-phosphate (R01969, EC 2.4.2.1). Catalysed by purine-nucleoside phosphorylase: K8354_11855; purine-nucleoside phosphorylase: deoD.
Dihydrofolate <=> Folate. Dihydrofolate + NAD+ <=> Folate + NADH + H+ (R02235, EC 1.5.1.3). Catalysed by dihydrofolate reductase: K8354_12330.
Folate <=> Tetrahydrofolate. Tetrahydrofolate + 2 NAD+ <=> Folate + 2 NADH + 2 H+ (R00937, EC 1.5.1.3). Catalysed by dihydrofolate reductase: K8354_12330.
Tetrahydrofolate <=> 10-Formyltetrahydrofolate. 10-Formyltetrahydrofolate + H2O <=> Formate + Tetrahydrofolate (R00944, EC 3.5.1.10). Catalysed by formyltetrahydrofolate deformylase: purU (K8354_10620).
Folinic acid <=> 5,10-Methenyltetrahydrofolate. ATP + Folinic acid + H+ <=> ADP + Orthophosphate + 5,10-Methenyltetrahydrofolate (R02301, EC 6.3.3.2). Catalysed by 5-formyltetrahydrofolate cyclo-ligase: K8354_12165.
Tetrahydrofolate <=> 10-Formyltetrahydrofolate. L-Methionyl-tRNA + 10-Formyltetrahydrofolate <=> Tetrahydrofolate + N-Formylmethionyl-tRNA (R03940, EC 2.1.2.9). Catalysed by methionyl-tRNA formyltransferase: fmt (K8354_04715), K8354_12860.
Tetrahydrofolate <=> 5,10-Methenyltetrahydrofolate. 5'-Phosphoribosylglycinamide + 5,10-Methenyltetrahydrofolate + H2O <=> 5'-Phosphoribosyl-N-formylglycinamide + Tetrahydrofolate (R04326, EC 2.1.2.2). Catalysed by phosphoribosylglycinamide formyltransferase 1: K8354_16685.
Folate <=> Tetrahydrofolate. Tetrahydrofolate + 2 NADP+ <=> Folate + 2 NADPH + 2 H+ (R00940, EC 1.5.1.3). Catalysed by dihydrofolate reductase: K8354_12330.
Dihydrofolate <=> Folate. Dihydrofolate + NADP+ <=> Folate + NADPH + H+ (R02236, EC 1.5.1.3). Catalysed by dihydrofolate reductase: K8354_12330.
L-Methionine <=> Methanethiol. O-Acetyl-L-homoserine + Methanethiol <=> L-Methionine + Acetate (R00651, EC 2.5.1.49). Catalysed by O-acetylhomoserine (thiol)-lyase: K8354_12635.
Thiosulfate <=> Sulfite. Thiosulfate + Cyanide ion <=> Sulfite + Thiocyanate (R01931, EC 2.8.1.1). Catalysed by thiosulfate/3-mercaptopyruvate sulfurtransferase: K8354_06765, K8354_10980; thiosulfate sulfurtransferase: K8354_13490.
Adenosine <=> Adenine. Adenosine + Orthophosphate <=> Adenine + alpha-D-Ribose 1-phosphate (R01561, EC 2.4.2.1). Catalysed by purine-nucleoside phosphorylase: K8354_11855; purine-nucleoside phosphorylase: deoD.
dATP <=> dADP. dATP + Pyruvate <=> dADP + Phosphoenolpyruvate (R01138, EC 2.7.1.40). Catalysed by pyruvate kinase: pyk.
dADP <=> dAMP. ATP + dAMP <=> ADP + dADP (R01547, EC 2.7.4.3). Catalysed by adenylate kinase: K8354_12095.
dAMP <=> Deoxyadenosine. dAMP + H2O <=> Deoxyadenosine + Orthophosphate (R02088, EC 3.1.3.5). Catalysed by 5'/3'-nucleotidase: surE.
Deoxyadenosine <=> Adenine. Deoxyadenosine + Orthophosphate <=> Adenine + 2-Deoxy-D-ribose 1-phosphate (R02557, EC 2.4.2.1). Catalysed by purine-nucleoside phosphorylase: K8354_11855; purine-nucleoside phosphorylase: deoD.
dAMP <=> Deoxyadenosine. ATP + Deoxyadenosine <=> ADP + dAMP (R02089, EC 2.7.1.76). Catalysed by deoxyadenosine/deoxycytidine kinase: K8354_00775.
L-Methionine <=> Methanethiol. L-Methionine + H2O <=> Methanethiol + Ammonia + 2-Oxobutanoate (R00654, EC 4.4.1.11). Catalysed by methionine-gamma-lyase: K8354_00505.
L-Methionine <=> L-Methionine S-oxide. L-Methionine + Thioredoxin disulfide + H2O <=> L-Methionine S-oxide + Thioredoxin (R02025, EC 1.8.4.14). Catalysed by L-methionine (R)-S-oxide reductase: K8354_11590.
Cob(I)yrinate a,c diamide <=> Adenosyl cobyrinate a,c diamide. Cob(I)yrinate a,c diamide + ATP <=> Adenosyl cobyrinate a,c diamide + Triphosphate (R05220, EC 2.5.1.17). Catalysed by cob(I)alamin adenosyltransferase: K8354_06835.
Hypoxanthine <=> Adenine. Adenine + H2O <=> Hypoxanthine + Ammonia (R01244, EC 3.5.4.2). Catalysed by adenine deaminase: ade (K8354_12145).
Hypoxanthine <=> Deoxyinosine. Deoxyinosine + Orthophosphate <=> Hypoxanthine + 2-Deoxy-D-ribose 1-phosphate (R02748, EC 2.4.2.1). Catalysed by purine-nucleoside phosphorylase: K8354_11855; purine-nucleoside phosphorylase: deoD.
IMP <=> GMP. IMP + Ammonia + NADP+ <=> GMP + NADPH + H+ (R01134, EC 1.7.1.7). Catalysed by GMP reductase: K8354_06585.
Dimethylallyl diphosphate <=> tRNA containing 6-isopentenyladenosine. Dimethylallyl diphosphate + tRNA adenine <=> Diphosphate + tRNA containing 6-isopentenyladenosine (R01122, EC 2.5.1.75). Catalysed by tRNA dimethylallyltransferase: miaA (K8354_06780).
3-Methyl-2-oxobutanoic acid <=> [Dihydrolipoyllysine-residue (2-methylpropanoyl)transferase] S-(2-methylpropanoyl)dihydrolipoyllysine. 3-Methyl-2-oxobutanoic acid + Enzyme N6-(lipoyl)lysine <=> [Dihydrolipoyllysine-residue (2-methylpropanoyl)transferase] S-(2-methylpropanoyl)dihydrolipoyllysine + CO2 (R01701, EC 1.2.4.4). Catalysed by 2-oxoisovalerate dehydrogenase E1 component: K8354_05910.
2-Oxobutanoate <=> Propanoyl-CoA. 2-Oxobutanoate + CoA <=> Propanoyl-CoA + Formate (R06987, EC 2.3.1.54). Catalysed by formate C-acetyltransferase: pflB.
2-Oxobutanoate <=> 2-(alpha-Hydroxypropyl)thiamine diphosphate. 2-Oxobutanoate + Thiamin diphosphate <=> 2-(alpha-Hydroxypropyl)thiamine diphosphate + CO2 (R10996, EC 1.2.4.4). Catalysed by 2-oxoisovalerate dehydrogenase E1 component: K8354_05910.
2-(alpha-Hydroxypropyl)thiamine diphosphate <=> Enzyme N6-(S-propyldihydrolipoyl)lysine. 2-(alpha-Hydroxypropyl)thiamine diphosphate + Enzyme N6-(lipoyl)lysine <=> Enzyme N6-(S-propyldihydrolipoyl)lysine + Thiamin diphosphate (R10997, EC 1.2.4.4). Catalysed by 2-oxoisovalerate dehydrogenase E1 component: K8354_05910.
(S)-3-Methyl-2-oxopentanoic acid <=> [Dihydrolipoyllysine-residue (2-methylpropanoyl)transferase] S-(2-methylbutanoyl)dihydrolipoyllysine. (S)-3-Methyl-2-oxopentanoic acid + Enzyme N6-(lipoyl)lysine <=> [Dihydrolipoyllysine-residue (2-methylpropanoyl)transferase] S-(2-methylbutanoyl)dihydrolipoyllysine + CO2 (R04225, EC 1.2.4.4). Catalysed by 2-oxoisovalerate dehydrogenase E1 component: K8354_05910.
alpha-D-Glucose <=> D-Fructose (R00878, EC 5.3.1.5). Catalysed by xylose isomerase: xylA (K8354_17230).
D-Fructose <=> D-Fructose 6-phosphate. ATP + D-Fructose <=> ADP + D-Fructose 6-phosphate (R00760, EC 2.7.1.4). Catalysed by fructokinase: K8354_01850, K8354_10260.
D-Fructose 1-phosphate <=> Glycerone phosphate. D-Fructose 1-phosphate <=> Glycerone phosphate + D-Glyceraldehyde (R02568, EC 4.1.2.13). Catalysed by fructose-bisphosphate aldolase, class II: fbaA.
alpha-D-Glucose <=> beta-D-Glucose (R01602, EC 5.1.3.3). Catalysed by aldose 1-epimerase: K8354_00420.
beta-D-Glucose <=> beta-D-Glucose 6-phosphate. ATP + beta-D-Glucose <=> ADP + beta-D-Glucose 6-phosphate (R01600, EC 2.7.1.2). Catalysed by glucokinase: K8354_18220.
beta-D-Glucose <=> beta-D-Glucose 6-phosphate. Polyphosphate + beta-D-Glucose <=> Polyphosphate + beta-D-Glucose 6-phosphate (R02187, EC 2.7.1.63). Catalysed by polyphosphate glucokinase: K8354_05265.
CTP <=> CMP. CTP + H2O <=> CMP + Diphosphate (R00515, EC 3.6.1.-). Catalysed by nucleoside triphosphate pyrophosphatase: K8354_06205.
CMP <=> Cytidine. CMP + H2O <=> Cytidine + Orthophosphate (R00511, EC 3.1.3.5). Catalysed by 5'/3'-nucleotidase: surE.
Cytidine <=> Uridine. Cytidine + H2O <=> Uridine + Ammonia (R01878, EC 3.5.4.5). Catalysed by cytidine deaminase: cdd (K8354_09470).
CMP <=> Cytidine. ATP + Cytidine <=> ADP + CMP (R00513, EC 2.7.1.48). Catalysed by uridine kinase: udk (K8354_09410).
CMP <=> Cytidine. UTP + Cytidine <=> UDP + CMP (R00516). Catalysed by uridine kinase: udk.
CMP <=> Cytidine. GTP + Cytidine <=> GDP + CMP (R00517, EC 2.7.1.48). Catalysed by uridine kinase: udk.
CMP <=> Cytidine. dATP + Cytidine <=> dADP + CMP (R01548). Catalysed by uridine kinase: udk.
CMP <=> Cytidine. dGTP + Cytidine <=> dGDP + CMP (R02091). Catalysed by uridine kinase: udk.
CMP <=> Cytidine. dCTP + Cytidine <=> dCDP + CMP (R02371). Catalysed by uridine kinase: udk.
CMP <=> Cytidine. dUTP + Cytidine <=> dUDP + CMP (R02372). Catalysed by uridine kinase: udk.
CDP <=> CMP. ATP + CMP <=> ADP + CDP (R00512, EC 2.7.4.25). Catalysed by CMP/dCMP kinase: cmk (K8354_10295).
dUMP <=> dCMP. dCMP + H2O <=> dUMP + Ammonia (R01663, EC 3.5.4.12). Catalysed by dCMP deaminase: K8354_17665.
L-Serine <=> Dehydroalanine. L-Serine <=> Dehydroalanine + H2O (R00590, EC 4.3.1.17). Catalysed by L-serine dehydratase: K8354_01625.
L-Serine <=> L-Cysteine. L-Serine + Hydrogen sulfide <=> L-Cysteine + H2O (R00891, EC 4.2.1.22). Catalysed by cystathionine beta-synthase: K8354_05665, K8354_10330.
L-Serine <=> 5,10-Methylenetetrahydromethanopterin. L-Serine + 5,6,7,8-Tetrahydromethanopterin <=> 5,10-Methylenetetrahydromethanopterin + Glycine + H2O (R09099, EC 2.1.2.1). Catalysed by glycine hydroxymethyltransferase: K8354_06120.
Chitobiose <=> N-Acetyl-D-glucosamine. Chitobiose + H2O <=> 2 N-Acetyl-D-glucosamine (R00022, EC 3.2.1.52). Catalysed by beta-N-acetylhexosaminidase: K8354_10060; hexosaminidase: K8354_04165, K8354_09980.
Uroporphyrinogen I <=> Coproporphyrinogen I. Uroporphyrinogen I <=> Coproporphyrinogen I + 4 CO2 (R04972, EC 4.1.1.37). Catalysed by uroporphyrinogen decarboxylase: hemE.
Protoporphyrin <=> Magnesium protoporphyrin. ATP + Protoporphyrin + Magnesium cation + H2O <=> ADP + Orthophosphate + Magnesium protoporphyrin + 2 H+ (R03877, EC 6.6.1.1). Catalysed by magnesium chelatase subunit I: K8354_01830.
Heme <=> Heme O. Heme + H2O + trans,trans-Farnesyl diphosphate <=> Heme O + Diphosphate (R07411, EC 2.5.1.141). Catalysed by heme o synthase: cyoE (K8354_11755).
Heme O <=> Heme A. Heme O + H2O + 2 Acceptor <=> Heme A + 2 Reduced acceptor (R07412, EC 1.17.99.9). Catalysed by heme a synthase: K8354_11455.
Hydroxyproline <=> L-1-Pyrroline-3-hydroxy-5-carboxylate. Hydroxyproline + NAD+ <=> L-1-Pyrroline-3-hydroxy-5-carboxylate + NADH + H+ (R03291, EC 1.5.1.2). Catalysed by pyrroline-5-carboxylate reductase: proC.
Hydroxyproline <=> L-1-Pyrroline-3-hydroxy-5-carboxylate. Hydroxyproline + NADP+ <=> L-1-Pyrroline-3-hydroxy-5-carboxylate + NADPH + H+ (R03293, EC 1.5.1.2). Catalysed by pyrroline-5-carboxylate reductase: proC.
alpha-D-Ribose 1-phosphate <=> D-Ribose 5-phosphate (R01057, EC 5.4.2.2). Catalysed by phosphoglucomutase: K8354_10675.
UMP <=> UTP. UTP + H2O <=> UMP + Diphosphate (R00662, EC 3.6.1.-). Catalysed by nucleoside triphosphate pyrophosphatase: K8354_06205.
UMP <=> Uridine. UMP + H2O <=> Uridine + Orthophosphate (R00963, EC 3.1.3.5). Catalysed by 5'/3'-nucleotidase: surE.
UMP <=> Uracil. UMP + Diphosphate <=> Uracil + 5-Phospho-alpha-D-ribose 1-diphosphate (R00966, EC 2.4.2.9). Catalysed by uracil phosphoribosyltransferase: upp (K8354_14020); pyrimidine operon attenuation protein / uracil phosphoribosyltransferase: pyrR (K8354_01970), K8354_07175.
UMP <=> Uridine. UTP + Uridine <=> UDP + UMP (R00967). Catalysed by uridine kinase: udk.
UMP <=> Uridine. GTP + Uridine <=> GDP + UMP (R00968, EC 2.7.1.48). Catalysed by uridine kinase: udk.
UMP <=> Uridine. ITP + Uridine <=> IDP + UMP (R00970). Catalysed by uridine kinase: udk.
UMP <=> Uridine. dGTP + Uridine <=> dGDP + UMP (R01880). Catalysed by uridine kinase: udk.
UMP <=> Uridine. dTTP + Uridine <=> dTDP + UMP (R02097). Catalysed by uridine kinase: udk.
UMP <=> Uridine. dCTP + Uridine <=> dCDP + UMP (R02327). Catalysed by uridine kinase: udk.
UMP <=> Uridine. dUTP + Uridine <=> dUDP + UMP (R02332). Catalysed by uridine kinase: udk.
Thiamin diphosphate <=> Thiamin monophosphate. Thiamin diphosphate + H2O <=> Thiamin monophosphate + Orthophosphate (R00615, EC 3.6.1.-). Catalysed by ribosome biogenesis GTPase / thiamine phosphate phosphatase: rsgA.
Thiamin diphosphate <=> Thiamin triphosphate. Thiamin diphosphate + ADP <=> Thiamin triphosphate + AMP (R11319, EC 2.7.4.3). Catalysed by adenylate kinase: K8354_12095.
2-Polyprenyl-6-methoxy-1,4-benzoquinone <=> 2-Polyprenyl-3-methyl-6-methoxy-1,4-benzoquinone. 2-Polyprenyl-6-methoxy-1,4-benzoquinone + S-Adenosyl-L-methionine <=> 2-Polyprenyl-3-methyl-6-methoxy-1,4-benzoquinone + S-Adenosyl-L-homocysteine (R08774). Catalysed by demethylmenaquinone methyltransferase / 2-methoxy-6-polyprenyl-1,4-benzoquinol methylase: ubiE.
meso-2,6-Diaminoheptanedioate <=> UDP-N-acetylmuramoyl-L-alanyl-gamma-D-glutamyl-meso-2,6-diaminopimelate. ATP + UDP-N-acetylmuramoyl-L-alanyl-D-glutamate + meso-2,6-Diaminoheptanedioate <=> ADP + Orthophosphate + UDP-N-acetylmuramoyl-L-alanyl-gamma-D-glutamyl-meso-2,6-diaminopimelate (R02788, EC 6.3.2.13). Catalysed by UDP-N-acetylmuramoyl-L-alanyl-D-glutamate--2,6-diaminopimelate ligase: K8354_11220.
UDP-N-acetylmuramoyl-L-alanyl-gamma-D-glutamyl-meso-2,6-diaminopimelate <=> UDP-N-acetylmuramoyl-L-alanyl-D-glutamyl-6-carboxy-L-lysyl-D-alanyl-D-alanine. ATP + UDP-N-acetylmuramoyl-L-alanyl-gamma-D-glutamyl-meso-2,6-diaminopimelate + D-Alanyl-D-alanine <=> ADP + Orthophosphate + UDP-N-acetylmuramoyl-L-alanyl-D-glutamyl-6-carboxy-L-lysyl-D-alanyl-D-alanine (R04617, EC 6.3.2.10). Catalysed by UDP-N-acetylmuramoyl-tripeptide--D-alanyl-D-alanine ligase: K8354_09490.
UDP-N-acetylmuramoyl-L-alanyl-D-glutamyl-6-carboxy-L-lysyl-D-alanyl-D-alanine <=> Undecaprenyl-diphospho-N-acetylmuramoyl-L-alanyl-D-glutamyl-meso-2,6-diaminopimeloyl-D-alanyl-D-alanine. UDP-N-acetylmuramoyl-L-alanyl-D-glutamyl-6-carboxy-L-lysyl-D-alanyl-D-alanine + di-trans,poly-cis-Undecaprenyl phosphate <=> UMP + Undecaprenyl-diphospho-N-acetylmuramoyl-L-alanyl-D-glutamyl-meso-2,6-diaminopimeloyl-D-alanyl-D-alanine (R05630, EC 2.7.8.13). Catalysed by phospho-N-acetylmuramoyl-pentapeptide-transferase: mraY (K8354_11215).
Undecaprenyl-diphospho-N-acetylmuramoyl-L-alanyl-D-glutamyl-meso-2,6-diaminopimeloyl-D-alanyl-D-alanine <=> Undecaprenyl-diphospho-N-acetylmuramoyl-(N-acetylglucosamine)-L-alanyl-D-glutamyl-meso-2,6-diaminopimeloyl-D-alanyl-D-alanine. Undecaprenyl-diphospho-N-acetylmuramoyl-L-alanyl-D-glutamyl-meso-2,6-diaminopimeloyl-D-alanyl-D-alanine + UDP-N-acetyl-alpha-D-glucosamine <=> Undecaprenyl-diphospho-N-acetylmuramoyl-(N-acetylglucosamine)-L-alanyl-D-glutamyl-meso-2,6-diaminopimeloyl-D-alanyl-D-alanine + UDP (R05032, EC 2.4.1.227). Catalysed by UDP-N-acetylglucosamine--N-acetylmuramyl-(pentapeptide) pyrophosphoryl-undecaprenol N-acetylglucosamine transferase: murG (K8354_11200).
Sucrose <=> D-Glucose + D-Fructose. Sucrose + H2O <=> D-Fructose + D-Glucose (R00801, EC 3.2.1.20). Catalysed by alpha-glucosidase: K8354_02260.
Cellobiose <=> D-Glucose. Cellobiose + H2O <=> 2 D-Glucose (R00306, EC 3.2.1.21). Catalysed by beta-glucosidase: K8354_04985, K8354_12995.
Cellodextrin <=> Cellobiose. Cellodextrin + (n-2) H2O <=> (n-2) D-Glucose + Cellobiose (R02887, EC 3.2.1.21). Catalysed by beta-glucosidase: K8354_04985, K8354_12995.
1,3-beta-D-Glucan <=> D-Glucose. 1,3-beta-D-Glucan + H2O <=> D-Glucose + 1,3-beta-D-Glucan (R00308, EC 3.2.1.58). Catalysed by glucan 1,3-beta-glucosidase: K8354_05010.
beta-D-Glucoside <=> D-Glucose. beta-D-Glucoside + H2O <=> D-Glucose + ROH (R03527, EC 3.2.1.21). Catalysed by beta-glucosidase: K8354_04985, K8354_12995.
O-Succinyl-L-homoserine <=> L-Homocysteine. O-Succinyl-L-homoserine + Hydrogen sulfide <=> L-Homocysteine + Succinate (R01288, EC 2.5.1.-). Catalysed by O-succinylhomoserine sulfhydrylase: K8354_12620.
(Indol-3-yl)acetamide <=> Indole-3-acetate. (Indol-3-yl)acetamide + H2O <=> Indole-3-acetate + Ammonia (R03096, EC 3.5.1.4). Catalysed by amidase: K8354_10435.
3-Indoleacetonitrile <=> Indole-3-acetate. 3-Indoleacetonitrile + 2 H2O <=> Indole-3-acetate + Ammonia (R03093, EC 3.5.5.1). Catalysed by nitrilase: K8354_01015.
L-Formylkynurenine <=> Formylanthranilate. L-Formylkynurenine + H2O <=> Formylanthranilate + L-Alanine (R03936, EC 3.7.1.3). Catalysed by kynureninase: kynU.
Formylanthranilate <=> Anthranilate. Formylanthranilate + H2O <=> Formate + Anthranilate (R00988, EC 3.5.1.9). Catalysed by arylformamidase: K8354_12245.
Anthranilate <=> L-Kynurenine. L-Kynurenine + H2O <=> Anthranilate + L-Alanine (R00987, EC 3.7.1.3). Catalysed by kynureninase: kynU.
3-Hydroxyanthranilate <=> Cinnavalininate. 2 3-Hydroxyanthranilate + 4 Oxygen <=> Cinnavalininate + 2 Superoxide + 2 Hydrogen peroxide + 2 H+ (R02670, EC 1.11.1.21). Catalysed by catalase-peroxidase: katG.
Nicotinate D-ribonucleotide <=> Nicotinate D-ribonucleoside. Nicotinate D-ribonucleotide + H2O <=> Nicotinate D-ribonucleoside + Orthophosphate (R03346, EC 3.1.3.5). Catalysed by 5'/3'-nucleotidase: surE.
Nicotinate D-ribonucleoside <=> Nicotinate. Nicotinate D-ribonucleoside + Orthophosphate <=> Nicotinate + alpha-D-Ribose 1-phosphate + H+ (R02295, EC 2.4.2.1). Catalysed by purine-nucleoside phosphorylase: K8354_11855; purine-nucleoside phosphorylase: deoD.
NAD+ <=> NADP+. ATP + NAD+ <=> ADP + NADP+ (R00104, EC 2.7.1.23). Catalysed by NAD+ kinase: K8354_00915.
NAD+ <=> Nicotinamide. NAD+ + Histone N6-acetyl-L-lysine + H2O <=> Nicotinamide + Histone-L-lysine + O-Acetyl-ADP-ribose + H+ (R10633, EC 2.3.1.286). Catalysed by NAD-dependent protein deacetylase/lipoamidase: K8354_07410.
